Riboflavin metabolism in Porphyromonas sp. HMSC077F02
Subsystem of 1739529.0 (lanl/friendlyNets), a genome-scale metabolic model of Porphyromonas sp. HMSC077F02. It holds 9 reactions and 6 genes.
The model file names no subsystems; reactions are grouped by the subsystem or pathway that their identifiers have in BiGG, VMH, KEGG or MetaCyc, so a group may be only a fragment of its pathway.

1. D-ribulose 5-phosphate formate-lyase (L-3,4-dihydroxybutan-2-one 4-phosphate-forming), EC 4.1.99.12
   D-Ribulose5-phosphate → Formate + 3-4-dihydroxy-2-butanone4-phosphate + H+  (cytosol)
   Genes: WP_070707532.1 or WP_070706373.1

2. 5-amino-6-(D-ribitylamino)uracil butanedionetransferase, EC 2.5.1.78
   4--1-D-Ribitylamino-5-aminouracil + 3-4-dihydroxy-2-butanone4-phosphate → 6-7-Dimethyl-8--1-D-ribityllumazine + 2 H2O + Phosphate + H+  (cytosol)
   Genes: WP_018027550.1

3. 6,7-Dimethyl-8-(1-D-ribityl)lumazine:6,7-dimethyl-8-(1-D-ribityl)lumazine 2,3-butanediyltransferase, EC 2.5.1.9
   H+ + 2 6-7-Dimethyl-8--1-D-ribityllumazine → Riboflavin + 4--1-D-Ribitylamino-5-aminouracil  (cytosol)
   Genes: WP_070706920.1

4. ATP:riboflavin 5'-phosphotransferase, EC 2.7.1.26
   Riboflavin + ATP → FMN + ADP + H+  (cytosol)
   Genes: WP_070708199.1

5. ATP:FMN adenylyltransferase, EC 2.7.7.2
   ATP + FMN → FAD + PPi  (cytosol)
   Genes: WP_070708199.1

6. GTP 7,8-8,9-dihydrolase (diphosphate-forming), EC 3.5.4.25
   3 H2O + GTP → 2,5-Diamino-6-(5'-phosphoribosylamino)-4-pyrimidineone + PPi + Formate + 3 H+  (cytosol)
   Genes: WP_070707532.1

7. 2,5-Diamino-6-hydroxy-4-(5-phosphoribosylamino)-pyrimidine 2-aminohydrolase, EC 3.5.4.26
   H2O + H+ + 2,5-Diamino-6-(5'-phosphoribosylamino)-4-pyrimidineone → 5-Amino-6--5-phosphoribosylaminouracil + NH3  (cytosol)
   Genes: WP_070707670.1

8. 5-amino-6-(5-phosphoribitylamino)uracil:NADP+ 1'-oxidoreductase, EC 1.1.1.193
   5-Amino-6--5-phosphoribitylaminouracil + NADP ⇌ NADPH + H+ + 5-Amino-6--5-phosphoribosylaminouracil  (cytosol)
   Genes: WP_070707670.1

9. 2,5-diamino-6-ribitylamino-4(3H)-pyrimidinone 5'-phosphate deaminase, EC 3.5.4.-
   2,5-diamino-6-ribitylamino-4(3H)-pyrimidinone 5'-phosphate + H2O + H+ → NH3 + 5-Amino-6--5-phosphoribitylaminouracil  (cytosol)
   Genes: WP_070707670.1

Genes: WP_070707532.1, WP_070706373.1, WP_070708199.1, WP_018027550.1, WP_070706920.1, WP_070707670.1